Pathway: O-Antigen repeat unit biosynthesis - Amycolatopsis sp. EV170708-02-1
KEGG pathway amye00542
Organism: Amycolatopsis sp. EV170708-02-1 (Prokaryotes > Bacteria > Actinomycetota > Amycolatopsis)
Genes are placed on KEGG's reference pathway by orthology. The organism may not use every step.
Class: Metabolism > Glycan biosynthesis and metabolism

## Genes
  MJQ72_16810: undecaprenyl/decaprenyl-phosphate alpha-N-acetylglucosaminyl 1-phosphate transferase [K02851; EC 2.7.8.33, 2.7.8.35]
